One subsystem of gapfilled_cpd11462_c0 (C-CoMP-STC/GEM-mit1002), a genome-scale metabolic model of an organism or community that the file does not name: 15 reactions and 6 genes.
The model file names no subsystems; reactions are grouped by the subsystem or pathway that their identifiers have in BiGG, VMH, KEGG or MetaCyc, so a group may be only a fragment of its pathway.

1. ATP:D-tagatose-6-phosphate 1-phosphotransferase, EC 2.7.1.11, 2.7.1.144, 2.7.1.56
   ATP + D-Tagatose 6-phosphate => ADP + H+ + D-Tagatose 1,6-biphosphate  (cytosol)
   Genes: 1912

2. UDPglucose 4-epimerase, EC 5.1.3.2
   UDP-glucose <=> UDP-galactose  (cytosol)
   Genes: 946

3. UDPglucose:alpha-D-galactose-1-phosphate uridylyltransferase, EC 2.7.7.12
   UDP-glucose + D-Galactose 1-phosphate <=> UDP-galactose + Glucose-1-phosphate  (cytosol)
   Genes: 181

4. N-Acetyl-D-galactosamine 6-phosphate amidohydrolase, EC 3.5.1.25
   H2O + N-Acetyl-D-galactosamine 6-phosphate <=> Acetate + D-Galactosamine 6-phosphate  (cytosol)
   Genes: 887

5. a-galactosidase (stachyose), EC 3.2.1.22
   H2O + Stachyose => Galactose + Melitose  (cytosol)
   Genes: 187

6. melibiose galactohydrolase, EC 3.2.1.22
   H2O + Melibiose <=> D-Glucose + Galactose  (cytosol)
   Genes: 187

7. ATP:D-galactose 1-phosphotransferase, EC 2.7.1.6
   ATP + Galactose => ADP + H+ + D-Galactose 1-phosphate  (cytosol)
   Genes: 182

8. UTP:alpha-D-galactose-1-phosphate uridylyltransferase, EC 2.7.7.10
   UTP + D-Galactose 1-phosphate => PPi + UDP-galactose  (cytosol)
   Genes: 181

9. ATP:D-galactose 1-phosphotransferase, EC 2.7.1.6
   ATP + alpha-D-Galactose <=> ADP + H+ + D-Galactose 1-phosphate  (cytosol)

10. galactitol:NAD+ 1-oxidoreductase, EC 1.1.1.21
   NADH + H+ + Galactose <=> NAD + Dulcose  (cytosol)

11. D-Galactose:NAD+ 1-oxidoreductase, EC 1.1.1.48
   NAD + Galactose <=> NADH + H+ + D-Galactono-1,4-lactone  (cytosol)

12. Raffinose galactohydrolase, EC 3.2.1.22
   H2O + Melitose => Sucrose + Galactose  (cytosol)
   Genes: 187

13. rxn03838, EC 3.2.1.22
   H2O + Manninotriose => Galactose + Melibiose  (cytosol)
   Genes: 187

14. Lactose 6-phosphate 6-phosphogalactohydrolase, EC 3.2.1.85
   H2O + Lactose-6-phosphate <=> beta-D-Glucose + 6-Phospho-D-galactose  (cytosol)

15. ATP:2-dehydro-3-deoxy-galactonokinase, EC 2.7.1.178, 2.7.1.58
   ATP + 2-Dehydro-3-deoxy-D-galactonate <=> ADP + H+ + 2-Dehydro-3-deoxy-D-galactonate 6-phosphate  (cytosol)

Subsystem: Galactose metabolism